Path2Models BMID000000141537: Alanine, aspartate and glutamate metabolism
Organism: Penicillium chrysogenum (strain ATCC 28089 / DSM 1075 / Wisconsin 54-1255)
29 reactions and 31 genes.
The model assigns no subsystems; reactions are grouped by the KEGG pathway of their KEGG reaction, so a group may be only a fragment of its pathway. Arrows are two-way because the pipeline did not curate directions.

1. 5-phosphoribosylamine:diphosphate phospho-alpha-D-ribosyltransferase (glutamate-amidating) (MNXR55597_i), EC 2.4.2.14
   H2O + L-glutamine zwitterion + 5-phosphoribosyl diphosphate ⇌ diphosphate(3-) + 5-phosphonato-D-ribosylaminium(1-) + L-glutamate  (intracellular)
   Genes: Pc20g13330

2. hydrogen-carbonate:L-glutamine amido-ligase (ADP-forming, carbamate-phosphorylating) (MNXR33037_i), EC 6.3.5.5
   H2O + 2 ATP + L-glutamine zwitterion + bicarbonate ⇌ 2 H(+) + carbamoyl phosphate(2-) + 2 ADP + L-glutamate + phosphate  (intracellular)
   Genes: Pc21g17970 or Pc21g21940 or Pc22g20150

3. carbamoyl-phosphate:L-aspartate carbamoyltransferase (MNXR856_i), EC 2.1.3.2
   H(+) + N-carbamoyl-L-aspartate(2-) + phosphate ⇌ carbamoyl phosphate(2-) + L-aspartate(1-)  (intracellular)
   Genes: Pc21g21940

4. IMP:L-aspartate ligase (GDP-forming) (MNXR54990_i), EC 6.3.4.4
   H(+) + IMP(2-) + L-aspartate(1-) + GTP ⇌ 2 H(+) + GDP(2-) + N(6)-(1,2-dicarboxylatoethyl)-AMP(4-) + phosphate  (intracellular)
   Genes: Pc06g01770

5. N6-(1,2-dicarboxyethyl)AMP AMP-lyase (fumarate-forming) (MNXR514_i), EC 4.3.2.2
   AMP + fumarate(2-) ⇌ N(6)-(1,2-dicarboxylatoethyl)-AMP(4-)  (intracellular)
   Genes: Pc20g14240

6. L-aspartate:L-glutamine amido-ligase (AMP-forming) (MNXR33036_i), EC 6.3.5.4
   H2O + ATP + L-glutamine zwitterion + L-aspartate(1-) ⇌ H(+) + diphosphate(3-) + AMP + L-asparagine zwitterion + L-glutamate  (intracellular)
   Genes: Pc21g12620 or Pc22g17940 or Pc12g09000 or Pc20g04710

7. L-Asparagine amidohydrolase (MNXR842_i), EC 3.5.1.1, 3.5.1.38, 3.5.5.4
   NH4(+) + L-aspartate(1-) ⇌ L-asparagine zwitterion + H2O  (intracellular)
   Genes: Pc12g09000 or Pc20g04710 or Pc21g12620 or Pc22g17940

8. L-aspartate:ammonia ligase (AMP-forming) (MNXR844_i), EC 6.3.1.1, 6.3.5.4
   H(+) + diphosphate(3-) + AMP + L-asparagine zwitterion ⇌ NH4(+) + ATP + L-aspartate(1-)  (intracellular)
   Genes: Pc12g09000 or Pc20g04710 or Pc21g12620 or Pc22g17940

9. L-Aspartate:2-oxoglutarate aminotransferase (MNXR32641_i), EC 2.6.1.1
   oxaloacetate + L-glutamate ⇌ 2-oxoglutarate + L-aspartate(1-)  (intracellular)
   Genes: Pc22g13130 or Pc22g19440 or Pc12g09430

10. L-Alanine:2-oxoglutarate aminotransferase (MNXR32635_i), EC 2.6.1.2
   pyruvate + L-glutamate ⇌ 2-oxoglutarate + L-alanine zwitterion  (intracellular)
   Genes: Pc12g09430 or Pc16g02790 or Pc22g13130 or Pc22g19440

11. L-Glutamate:NADP+ oxidoreductase (transaminating) (MNXR31609_i), EC 1.4.1.13
   H(+) + 2-oxoglutarate + L-glutamine zwitterion + NADPH ⇌ NADP(+) + 2 L-glutamate  (intracellular)
   Genes: Pc22g11310 or Pc22g08300 or Pc22g17560

12. L-glutamate:NAD+ oxidoreductase (transaminating) (MNXR31608_i), EC 1.4.1.14
   H(+) + NADH(2-) + 2-oxoglutarate + L-glutamine zwitterion ⇌ NAD(+) + 2 L-glutamate  (intracellular)
   Genes: Pc22g11310 or Pc22g08300 or Pc22g17560

13. L-glutamate:NAD+ oxidoreductase (deaminating) (MNXR32818_i), EC 1.4.1.2, 1.4.1.3, 1.4.1.4
   H2O + NAD(+) + L-glutamate ⇌ H(+) + NADH(2-) + NH4(+) + 2-oxoglutarate  (intracellular)
   Genes: Pc22g08300 or Pc22g17560 or Pc22g11310

14. L-Glutamate:NADP+ oxidoreductase (deaminating) (MNXR33333_i), EC 1.4.1.13, 1.4.1.2, 1.4.1.3, 1.4.1.4
   H2O + NADP(+) + L-glutamate ⇌ H(+) + NH4(+) + 2-oxoglutarate + NADPH  (intracellular)
   Genes: Pc22g17560 or Pc22g08300 or Pc22g11310

15. 4-aminobutanoate:2-oxoglutarate aminotransferase (MNXR30569_i), EC 2.6.1.19
   4-oxobutanoate + L-glutamate ⇌ 4-aminobutanoate + 2-oxoglutarate  (intracellular)
   Genes: Pc21g17880

16. L-glutamate 1-carboxy-lyase (4-aminobutanoate-forming) (MNXR31600_i), EC 4.1.1.15, 4.1.1.19
   H(+) + L-glutamate ⇌ CO(2) + 4-aminobutanoate  (intracellular)
   Genes: Pc13g09350 or Pc22g00970

17. 4-aminobutyrate transaminase (pyruvate dependent) (MNXR22781_i), EC 2.6.1.-, 2.6.1.96
   4-oxobutanoate + L-alanine zwitterion ⇌ 4-aminobutanoate + pyruvate  (intracellular)
   Genes: Pc21g17880

18. L-Alanine:glyoxylate aminotransferase (MNXR574_i), EC 2.6.1.44
   pyruvate + glycine ⇌ L-alanine zwitterion + glyoxylate  (intracellular)
   Genes: Pc16g02790 or Pc12g09430

19. L-Alanine:NAD+ oxidoreductase (deaminating) (MNXR621_i), EC 1.4.1.1
   H2O + L-alanine zwitterion + NAD(+) ⇌ H(+) + NADH(2-) + NH4(+) + pyruvate  (intracellular)
   Genes: Pc12g09430 or Pc16g02790

20. Succinate-semialdehyde:NAD+ oxidoreductase (MNXR4909_i), EC 1.2.1.16, 1.2.1.24
   2 H(+) + NADH(2-) + succinate(2-) ⇌ 4-oxobutanoate + H2O + NAD(+)  (intracellular)
   Genes: Pc13g07790

21. (S)-1-pyrroline-5-carboxylate:NAD+ oxidoreductase (MNXR32068_i), EC 1.5.1.-, 1.5.1.12
   2 H2O + (S)-1-pyrroline-5-carboxylate + NAD(+) ⇌ H(+) + NADH(2-) + L-glutamate  (intracellular)
   Genes: Pc12g08900 or Pc13g01370 or Pc21g19920

22. L-Glutamate:ammonia ligase (ADP-forming) (MNXR32767_i), EC 6.3.1.2
   H(+) + L-glutamine zwitterion + ADP + phosphate ⇌ NH4(+) + ATP + L-glutamate  (intracellular)
   Genes: Pc12g14940 or Pc20g13560 or Pc22g03070

23. (S)-1-pyrroline-5-carboxylate:NADP+ oxidoreductase (MNXR32829_i), EC 1.5.1.12
   2 H2O + (S)-1-pyrroline-5-carboxylate + NADP(+) ⇌ H(+) + NADPH + L-glutamate  (intracellular)
   Genes: Pc12g08900 or Pc13g01370 or Pc21g19920

24. L-glutamine:D-fructose-6-phosphate isomerase (deaminating) (MNXR37162_i), EC 2.6.1.16
   L-glutamine zwitterion + beta-D-fructofuranose 6-phosphate(2-) ⇌ 2-ammonio-2-deoxy-D-glucopyranose 6-phosphate(1-) + L-glutamate  (intracellular)
   Genes: Pc14g01120 or Pc22g10040

25. L-Glutamine amidohydrolase (MNXR32746_i), EC 1.4.1.13, 1.4.7.1, 3.5.1.2, 3.5.1.38, 4.3.3.6, 6.3.5.4, 6.3.5.5
   H2O + L-glutamine zwitterion ⇌ NH4(+) + L-glutamate  (intracellular)
   Genes: Pc12g14940 or Pc20g13560 or Pc22g03070

26. Succinate-semialdehyde:NADP+ oxidoreductase (MNXR4910_i), EC 1.2.1.16, 1.2.1.79
   2 H(+) + succinate(2-) + NADPH ⇌ 4-oxobutanoate + H2O + NADP(+)  (intracellular)
   Genes: Pc13g07790

27. L-alanine:oxaloacetate aminotransferase (MNXR14595_i), EC 2.6.1.12
   pyruvate + L-aspartate(1-) ⇌ L-alanine zwitterion + oxaloacetate  (intracellular)
   Genes: Pc12g09430 or Pc16g02790

28. L-Citrulline:L-aspartate ligase (AMP-forming) (MNXR783_i), EC 6.3.4.5
   H(+) + diphosphate(3-) + AMP + (N(omega)-L-arginino)succinate(1-) ⇌ L-citrulline zwitterion + ATP + L-aspartate(1-)  (intracellular)
   Genes: Pc12g11190

29. 2-(Nomega-L-arginino)succinate arginine-lyase (fumarate-forming) (MNXR782_i), EC 4.3.2.1
   L-argininium(1+) + fumarate(2-) ⇌ (N(omega)-L-arginino)succinate(1-)  (intracellular)
   Genes: Pc20g06010